AGORA 1.03 Lactobacillus casei ATCC 334: Vitamin B12 metabolism
Organism: Lactobacillus casei ATCC 334
4 reactions and 2 genes.

- ATP + Cobinamide + proton <-> Adenosyl cobinamide + triphosphate(5-) in the cytosol. Cobinamide adenyltransferase (EC 2.5.1.17), encoded by 321967.8.peg.2230.
- ATP + Cob(I)alamin + proton <-> Adenosylcobalamin + triphosphate(5-) in the cytosol. cob(I)alamin adenosyltransferase (EC 2.5.1.17), encoded by 321967.8.peg.2230.
- 2 S-Adenosyl-L-methionine + Coproporphyrinogen III -> 2 carbon dioxide + 2 5-Deoxyadenosine + 2 L-methionine + Protoporphyrinogen IX in the cytosol. Oxygen Independent coproporphyrinogen-III oxidase (EC 1.3.98.3, 1.3.99.22), encoded by 321967.8.peg.1533.
- ATP + Cob(I)yrinate a,c diamide + proton -> Adenosyl cobyrinate diamide + triphosphate(5-) in the cytosol. cob(I)yrinic acid a,c-diamide adenosyltransferase (EC 2.5.1.17), encoded by 321967.8.peg.2230.